One subsystem of AGORA 1.03 Campylobacter jejuni jejuni NCTC 11168, a genome-scale metabolic model of Campylobacter jejuni jejuni NCTC 11168: 4 reactions and 1 gene.

1. 5-Nucleotidase (dUMP), EC 3.1.3.5, 3.1.3.89
   dUMP + H2O => Deoxyuridine + phosphate  (cytosol)
   Genes: 192222.29.peg.282

2. 5-Nucleotidase (UMP), EC 3.1.3.5
   H2O + UMP => phosphate + Uridine  (cytosol)

3. 5-Nucleotidase (CMP), EC 3.1.3.5, 3.1.3.91
   CMP + H2O => Cytidine + phosphate  (cytosol)

4. 5-Nucleotidase (dTMP), EC 3.1.3.35, 3.1.3.5, 3.1.3.89
   dTMP + H2O => phosphate + Thymidine  (cytosol)

Subsystem: Pyrimidine catabolism